4-nitrophenol degradation I in an organism or community that the file does not name
Subsystem of Rectum.out.p_ctg.gfa.seq.fa.len.circular.fa.192 (ParkinsonLab/ChickenGIT_modeling), a genome-scale metabolic model of an organism or community that the file does not name. It holds 4 reactions and 1 gene.

1. 4-Hydroxymuconic-semialdehyde:NAD+ oxidoreductase (rxn03551_c0), EC 1.2.1.61
   H2O + NAD + 4-Hydroxymuconic semialdehyde → 2 H+ + NADH + Maleylacetate  (cytosol)
   Genes: Rectum_out_p_ctg_gfa_seq_fa_len_circular_154177_155604

2. 3-oxoadipate:NAD+ oxidoreductase (rxn02141_c0), EC 1.3.1.32
   H+ + NADH + Maleylacetate → NAD + 3-Oxoadipate  (cytosol)
   Genes: Rectum_out_p_ctg_gfa_seq_fa_len_circular_154177_155604

3. 3-oxoadipate:NADP+ oxidoreductase (rxn02142_c0), EC 1.3.1.32
   H+ + NADPH + Maleylacetate → NADP + 3-Oxoadipate  (cytosol)
   Genes: Rectum_out_p_ctg_gfa_seq_fa_len_circular_154177_155604

4. maleylacetate reductase (rxn16086_c0), EC 1.3.1.32
   H+ + NADH + 5-Methylmaleylacetate → NAD + 2-Methyl-3-oxoadipate  (cytosol)
   Genes: Rectum_out_p_ctg_gfa_seq_fa_len_circular_154177_155604